De Novo Triacylglycerol Biosynthesis TG(24:0/18:3(6Z,9Z,12Z)/22:4(7Z,10Z,13Z,16Z)) (SMP0020421, PW021296)

Organism: Homo sapiens
Category: Metabolic

Description
A triglyceride (TG, triacylglycerol, TAG, or triacylglyceride) is an ester derived from glycerol and three fatty acids. Triglycerides are the main constituents of body fat in humans and other animals, as well as vegetable fat. They are also present in the blood to enable the bidirectional transference of adipose fat and blood glucose from the liver, and are a major component of human skin oils. (Wikipedia) De novo biosynthesis of triglycerides is also known as the phosphatidic acid pathway, and it is mainly associated with the liver and adipose tissue. All membrane-localized enzymes are coloured dark green in the image. First, dihydroxyacetone phosphate (or glycerone phosphate) from glycolysis is used by the cytosolic enzyme glycerol-3-phosphate dehydrogenase [NAD(+)] to synthesize sn-glycerol 3-phosphate. Second, the mitochondrial outer membrane enzyme glycerol-3-phosphate acyltransferase esterifies an acyl-group to the sn-1 position of sn-glycerol 3-phosphate to form 1-acyl-sn-glycerol 3-phosphate (lysophosphatidic acid or LPA). The next three steps are localized to the endoplasmic reticulum membrane. The enzyme 1-acyl-sn-glycerol-3-phosphate acyltransferase converts LPA into phosphatidic acid (1,2-diacyl-sn-glycerol 3-phosphate) by esterifying an acyl-group to the sn-2 position of the glycerol backbone. Next, magnesium-dependent phosphatidate phosphatase catalyzes the conversion of phosphatidic acid into diacylglycerol. Last, the enzyme diacylglycerol O-acyltransferase synthesizes triacylglycerol from diacylglycerol and a fatty acyl-CoA.

Reactions
1. NADH + Dihydroxyacetone phosphate + Hydrogen Ion => NAD + Glycerol 3-phosphate; catalysed by Glycerol-3-phosphate dehydrogenase [NAD(+)], cytoplasmic (GPD1)
2. Tetracosanoyl-CoA + Glycerol 3-phosphate => Coenzyme A + LPA(24:0/0:0); catalysed by Glycerol-3-phosphate acyltransferase 1, mitochondrial (GPAM)
3. LPA(24:0/0:0) + gamma-Linolenoyl-CoA => Coenzyme A + PA(24:0/18:3(6Z,9Z,12Z)); catalysed by 1-acyl-sn-glycerol-3-phosphate acyltransferase alpha (AGPAT1)
4. Water + PA(24:0/18:3(6Z,9Z,12Z)) => DG(24:0/18:3(6Z,9Z,12Z)/0:0) + Phosphate; catalysed by Phosphatidate phosphatase LPIN1 (LPIN1)
5. DG(24:0/18:3(6Z,9Z,12Z)/0:0) + Adrenoyl-CoA => Coenzyme A + TG(24:0/18:3(6Z,9Z,12Z)/22:4(7Z,10Z,13Z,16Z)); catalysed by Diacylglycerol O-acyltransferase 1 (DGAT1)

Linked pathways
Glycolysis via Dihydroxyacetone phosphate

Proteins
Glycerol-3-phosphate acyltransferase 1, mitochondrial (GPAM, Q9HCL2); Glycerol-3-phosphate dehydrogenase [NAD(+)], cytoplasmic (GPD1, P21695); 1-acyl-sn-glycerol-3-phosphate acyltransferase alpha (AGPAT1, Q99943); Diacylglycerol O-acyltransferase 1 (DGAT1, O75907); Phosphatidate phosphatase LPIN1 (LPIN1, Q14693)

Metabolites
Adrenoyl-CoA; Coenzyme A; DG(24:0/18:3(6Z,9Z,12Z)/0:0); Dihydroxyacetone phosphate; Glycerol 3-phosphate; Hydrogen Ion; LPA(24:0/0:0); NAD; NADH; PA(24:0/18:3(6Z,9Z,12Z)); Phosphate; TG(24:0/18:3(6Z,9Z,12Z)/22:4(7Z,10Z,13Z,16Z)); Tetracosanoyl-CoA; Water; gamma-Linolenoyl-CoA

References
PMID 18238778, PMID 21873652, PMID 16214399, PMID 8944226, PMID 24549054, PMID 7772607, PMID 14702039, PMID 17974005